Metabolic pathways - Cellvibrio sp. KY-GH-1 (part 6 of 7)
KEGG pathway ceg01100
Organism: Cellvibrio sp. KY-GH-1 (Prokaryotes > Bacteria > other Gammaproteobacteria > Cellvibrio)
The steps and any description are KEGG's general ones. This genome's genes are matched to them by orthology.

Further reactions
* Xanthosine <=> Xanthine. Xanthosine + Orthophosphate <=> Xanthine + alpha-D-Ribose 1-phosphate (R02297, EC 2.4.2.1). Catalysed by purine/pyrimidine-nucleoside phosphorylase: D0C16_02690.
* dGTP <=> dGMP. dGTP + H2O <=> dGMP + Diphosphate (R01855, EC 3.6.1.-). Catalysed by XTP/dITP diphosphohydrolase: D0C16_16300.
* dGTP <=> Deoxyguanosine. dGTP + H2O <=> Deoxyguanosine + Triphosphate (R01856, EC 3.1.5.1). Catalysed by dGTPase: D0C16_22025.
* Deoxyguanosine <=> dGMP. dGMP + H2O <=> Deoxyguanosine + Orthophosphate (R01968, EC 3.1.3.5). Catalysed by 5'-nucleotidase: D0C16_02795, D0C16_21135.
* GTP <=> dGTP. GTP + Formate <=> dGTP + CO2 + H2O (R11633, EC 1.1.98.6). Catalysed by ribonucleoside-triphosphate reductase (formate): nrdD (D0C16_04555).
* Dihydrofolate <=> Folate. Dihydrofolate + NAD+ <=> Folate + NADH + H+ (R02235, EC 1.5.1.3). Catalysed by dihydrofolate reductase: D0C16_14475.
* Folate <=> Tetrahydrofolate. Tetrahydrofolate + 2 NAD+ <=> Folate + 2 NADH + 2 H+ (R00937, EC 1.5.1.3). Catalysed by dihydrofolate reductase: D0C16_14475.
* Tetrahydrofolate <=> 10-Formyltetrahydrofolate. 10-Formyltetrahydrofolate + H2O <=> Formate + Tetrahydrofolate (R00944, EC 3.5.1.10). Catalysed by formyltetrahydrofolate deformylase: purU (D0C16_07635).
* Folinic acid <=> 5,10-Methenyltetrahydrofolate. ATP + Folinic acid + H+ <=> ADP + Orthophosphate + 5,10-Methenyltetrahydrofolate (R02301, EC 6.3.3.2). Catalysed by 5-formyltetrahydrofolate cyclo-ligase: D0C16_15130.
* Tetrahydrofolate <=> 10-Formyltetrahydrofolate. L-Methionyl-tRNA + 10-Formyltetrahydrofolate <=> Tetrahydrofolate + N-Formylmethionyl-tRNA (R03940, EC 2.1.2.9). Catalysed by methionyl-tRNA formyltransferase: D0C16_18110.
* Tetrahydrofolate <=> 5,10-Methenyltetrahydrofolate. 5'-Phosphoribosylglycinamide + 5,10-Methenyltetrahydrofolate + H2O <=> 5'-Phosphoribosyl-N-formylglycinamide + Tetrahydrofolate (R04326, EC 2.1.2.2). Catalysed by phosphoribosylglycinamide formyltransferase 1: D0C16_00835.
* Folate <=> Tetrahydrofolate. Tetrahydrofolate + 2 NADP+ <=> Folate + 2 NADPH + 2 H+ (R00940, EC 1.5.1.3). Catalysed by dihydrofolate reductase: D0C16_14475.
* Dihydrofolate <=> Folate. Dihydrofolate + NADP+ <=> Folate + NADPH + H+ (R02236, EC 1.5.1.3). Catalysed by dihydrofolate reductase: D0C16_14475.
* L-Methionine <=> Methanethiol. O-Acetyl-L-homoserine + Methanethiol <=> L-Methionine + Acetate (R00651, EC 2.5.1.49). Catalysed by O-acetylhomoserine (thiol)-lyase: D0C16_00395.
* Thiosulfate <=> Sulfite. Thiosulfate + Cyanide ion <=> Sulfite + Thiocyanate (R01931, EC 2.8.1.1). Catalysed by thiosulfate/3-mercaptopyruvate sulfurtransferase: D0C16_02855, D0C16_20240; thiosulfate sulfurtransferase: D0C16_09170.
* P1,P4-Bis(5'-adenosyl)tetraphosphate <=> ADP. P1,P4-Bis(5'-adenosyl)tetraphosphate + H2O <=> 2 ADP (R00125, EC 3.6.1.41). Catalysed by bis(5'-nucleosyl)-tetraphosphatase (symmetrical): D0C16_11910.
* AMP <=> Adenine. AMP + H2O <=> Adenine + D-Ribose 5-phosphate (R00182, EC 3.2.2.4). Catalysed by pyrimidine/purine-5'-nucleotide nucleosidase: D0C16_09025.
* Adenosine <=> Adenine. Adenosine + Orthophosphate <=> Adenine + alpha-D-Ribose 1-phosphate (R01561, EC 2.4.2.1). Catalysed by purine-nucleoside/S-methyl-5'-thioadenosine phosphorylase / adenosine deaminase: pgeF; purine/pyrimidine-nucleoside phosphorylase: D0C16_02690.
* ATP <=> AMP. ATP + H2O <=> AMP + Diphosphate (R00087, EC 3.6.1.9). Catalysed by nucleoside triphosphate diphosphatase: D0C16_23670.
* ATP <=> 3',5'-Cyclic AMP. ATP <=> 3',5'-Cyclic AMP + Diphosphate (R00089, EC 4.6.1.1). Catalysed by adenylate cyclase: D0C16_05040, D0C16_19920, D0C16_20045, D0C16_24195; adenylate cyclase, class 1: D0C16_14880.
* 3',5'-Cyclic AMP <=> AMP. 3',5'-Cyclic AMP + H2O <=> AMP (R00191, EC 3.1.4.53). Catalysed by 3',5'-cyclic-AMP phosphodiesterase: D0C16_22800.
* dATP <=> dADP. dATP + Pyruvate <=> dADP + Phosphoenolpyruvate (R01138, EC 2.7.1.40). Catalysed by pyruvate kinase: pyk.
* dADP <=> dAMP. ATP + dAMP <=> ADP + dADP (R01547, EC 2.7.4.3). Catalysed by adenylate kinase: D0C16_04965.
* dAMP <=> Deoxyadenosine. dAMP + H2O <=> Deoxyadenosine + Orthophosphate (R02088, EC 3.1.3.5). Catalysed by 5'-nucleotidase: D0C16_02795, D0C16_21135.
* ATP <=> dATP. ATP + Formate <=> dATP + CO2 + H2O (R11634, EC 1.1.98.6). Catalysed by ribonucleoside-triphosphate reductase (formate): nrdD.
* S-Sulfanylglutathione <=> Sulfite. S-Sulfanylglutathione + Oxygen + H2O <=> Glutathione + Sulfite (R08678, EC 1.13.11.18). Catalysed by sulfur dioxygenase: D0C16_08895.
* Cob(I)yrinate a,c diamide <=> Adenosyl cobyrinate a,c diamide. Cob(I)yrinate a,c diamide + ATP <=> Adenosyl cobyrinate a,c diamide + Triphosphate (R05220, EC 2.5.1.17). Catalysed by cob(I)alamin adenosyltransferase: cobO.
* IMP <=> Hypoxanthine. IMP + Diphosphate <=> Hypoxanthine + 5-Phospho-alpha-D-ribose 1-diphosphate (R01132, EC 2.4.2.8). Catalysed by hypoxanthine phosphoribosyltransferase: D0C16_05990.
* Dimethylallyl diphosphate <=> tRNA containing 6-isopentenyladenosine. Dimethylallyl diphosphate + tRNA adenine <=> Diphosphate + tRNA containing 6-isopentenyladenosine (R01122, EC 2.5.1.75). Catalysed by tRNA dimethylallyltransferase: miaA (D0C16_20510).
* 3-Methyl-2-oxobutanoic acid <=> L-Valine. L-Valine + Pyruvate <=> 3-Methyl-2-oxobutanoic acid + L-Alanine (R01215, EC 2.6.1.66). Catalysed by valine--pyruvate aminotransferase: D0C16_00895; alanine-synthesizing transaminase: D0C16_01670.
* alpha-D-Glucose <=> D-Fructose (R00878, EC 5.3.1.5). Catalysed by xylose isomerase: xylA (D0C16_20665).
* D-Fructose <=> D-Fructose 6-phosphate. ATP + D-Fructose <=> ADP + D-Fructose 6-phosphate (R00760, EC 2.7.1.4). Catalysed by fructokinase: D0C16_22330, D0C16_23110.
* D-Fructose 1-phosphate <=> Glycerone phosphate. D-Fructose 1-phosphate <=> Glycerone phosphate + D-Glyceraldehyde (R02568, EC 4.1.2.13). Catalysed by fructose-bisphosphate aldolase, class II: D0C16_18490.
* alpha-D-Glucose <=> beta-D-Glucose (R01602, EC 5.1.3.3). Catalysed by aldose 1-epimerase: D0C16_20990.
* beta-D-Glucose <=> beta-D-Glucose 6-phosphate. ATP + beta-D-Glucose <=> ADP + beta-D-Glucose 6-phosphate (R01600, EC 2.7.1.2). Catalysed by glucokinase: glk.
* alpha-D-Glucose <=> Dextrin. Dextrin + H2O <=> D-Glucose + Dextrin (R01791, EC 3.2.1.3). Catalysed by glucoamylase: D0C16_19870.
* CTP <=> CMP. CTP + H2O <=> CMP + Diphosphate (R00515, EC 3.6.1.9, 3.6.1.-). Catalysed by nucleoside triphosphate diphosphatase: D0C16_23670; nucleoside triphosphate pyrophosphatase: D0C16_09990.
* CMP <=> Cytosine. CMP + H2O <=> Cytosine + D-Ribose 5-phosphate (R00510, EC 3.2.2.10). Catalysed by pyrimidine/purine-5'-nucleotide nucleosidase: D0C16_09025.
* CMP <=> Cytidine. CMP + H2O <=> Cytidine + Orthophosphate (R00511, EC 3.1.3.5). Catalysed by 5'-nucleotidase: D0C16_02795, D0C16_21135.
* Uracil <=> Cytosine. Cytosine + H2O <=> Uracil + Ammonia (R00974, EC 3.5.4.1). Catalysed by cytosine/creatinine deaminase: D0C16_14910.
* Cytidine <=> Cytosine. Cytidine + Orthophosphate <=> Cytosine + alpha-D-Ribose 1-phosphate (R02296, EC 2.4.2.2). Catalysed by purine/pyrimidine-nucleoside phosphorylase: D0C16_02690.
* CDP <=> CMP. ATP + CMP <=> ADP + CDP (R00512, EC 2.7.4.25). Catalysed by CMP/dCMP kinase: D0C16_03240.
* dCTP <=> dUTP. dCTP + H2O <=> dUTP + Ammonia (R02325, EC 3.5.4.13). Catalysed by dCTP deaminase: D0C16_00810.
* dUDP <=> dUMP. ATP + dUMP <=> ADP + dUDP (R02098, EC 2.7.4.9). Catalysed by dTMP kinase: D0C16_04255.
* dUTP <=> UTP. UTP + Formate <=> dUTP + CO2 + H2O (R11635, EC 1.1.98.6). Catalysed by ribonucleoside-triphosphate reductase (formate): nrdD.
* CTP <=> dCTP. CTP + Formate <=> dCTP + CO2 + H2O (R11636, EC 1.1.98.6). Catalysed by ribonucleoside-triphosphate reductase (formate): nrdD.
* D-Serine <=> Pyruvate. D-Serine <=> Pyruvate + Ammonia (R00221, EC 4.3.1.18). Catalysed by D-serine dehydratase: D0C16_18890.
* L-Serine <=> 5,10-Methylenetetrahydromethanopterin. L-Serine + 5,6,7,8-Tetrahydromethanopterin <=> 5,10-Methylenetetrahydromethanopterin + Glycine + H2O (R09099, EC 2.1.2.1). Catalysed by glycine hydroxymethyltransferase: D0C16_09480.
* Chitin <=> N-Acetyl-D-glucosamine. Chitin + H2O <=> N-Acetyl-D-glucosamine + Chitin (R01206, EC 3.2.1.14). Catalysed by chitinase: D0C16_05115, D0C16_07415, D0C16_10715, D0C16_18945, D0C16_21265, D0C16_23550.
* N-Acetyl-D-glucosamine <=> N-Acetyl-alpha-D-glucosamine 1-phosphate. N-Acetyl-D-glucosamine + ATP <=> N-Acetyl-alpha-D-glucosamine 1-phosphate + ADP (R08968, EC 2.7.1.162, 2.7.1.-). Catalysed by N-acetylmuramate 1-kinase: D0C16_11940.
* Chitin <=> Chitobiose. Chitin + H2O <=> Chitobiose + Chitin (R02334, EC 3.2.1.14). Catalysed by chitinase: D0C16_05115, D0C16_07415, D0C16_10715, D0C16_18945, D0C16_21265, D0C16_23550.
* Chitobiose <=> N-Acetyl-D-glucosamine. Chitobiose + H2O <=> 2 N-Acetyl-D-glucosamine (R00022, EC 3.2.1.52). Catalysed by hexosaminidase: D0C16_15135, D0C16_18915, D0C16_22685.
* Uroporphyrinogen I <=> Coproporphyrinogen I. Uroporphyrinogen I <=> Coproporphyrinogen I + 4 CO2 (R04972, EC 4.1.1.37). Catalysed by uroporphyrinogen decarboxylase: D0C16_13080.
* Heme <=> Heme O. Heme + H2O + trans,trans-Farnesyl diphosphate <=> Heme O + Diphosphate (R07411, EC 2.5.1.141). Catalysed by heme o synthase: D0C16_11860.
* Heme O <=> Heme A. Heme O + H2O + 2 Acceptor <=> Heme A + 2 Reduced acceptor (R07412, EC 1.17.99.9). Catalysed by heme a synthase: D0C16_11865.
* Hydroxyproline <=> L-1-Pyrroline-3-hydroxy-5-carboxylate. Hydroxyproline + NAD+ <=> L-1-Pyrroline-3-hydroxy-5-carboxylate + NADH + H+ (R03291, EC 1.5.1.2). Catalysed by pyrroline-5-carboxylate reductase: D0C16_16430.
* Hydroxyproline <=> L-1-Pyrroline-3-hydroxy-5-carboxylate. Hydroxyproline + NADP+ <=> L-1-Pyrroline-3-hydroxy-5-carboxylate + NADPH + H+ (R03293, EC 1.5.1.2). Catalysed by pyrroline-5-carboxylate reductase: D0C16_16430.
* alpha-D-Ribose 1-phosphate <=> D-Ribose 5-phosphate (R01057, EC 5.4.2.2). Catalysed by phosphoglucomutase: D0C16_03100; phosphomannomutase / phosphoglucomutase: D0C16_16250.
* UMP <=> UTP. UTP + H2O <=> UMP + Diphosphate (R00662, EC 3.6.1.9, 3.6.1.-). Catalysed by nucleoside triphosphate diphosphatase: D0C16_23670; nucleoside triphosphate pyrophosphatase: D0C16_09990; UTP pyrophosphatase: D0C16_09545.
* UMP <=> Uridine. UMP + H2O <=> Uridine + Orthophosphate (R00963, EC 3.1.3.5). Catalysed by 5'-nucleotidase: D0C16_02795, D0C16_21135.
* UMP <=> Uracil. UMP + H2O <=> Uracil + D-Ribose 5-phosphate (R12955, EC 3.2.2.10). Catalysed by pyrimidine/purine-5'-nucleotide nucleosidase: D0C16_09025.
* Thiamin diphosphate <=> Thiamin monophosphate. Thiamin diphosphate + H2O <=> Thiamin monophosphate + Orthophosphate (R00615, EC 3.6.1.-). Catalysed by ribosome biogenesis GTPase / thiamine phosphate phosphatase: rsgA.
* Thiamin diphosphate <=> Thiamin triphosphate. Thiamin diphosphate + ADP <=> Thiamin triphosphate + AMP (R11319, EC 2.7.4.3). Catalysed by adenylate kinase: D0C16_04965.
* Inositol 1-phosphate <=> myo-Inositol. Inositol 1-phosphate + H2O <=> myo-Inositol + Orthophosphate (R01185, EC 3.1.3.25). Catalysed by myo-inositol-1(or 4)-monophosphatase: D0C16_05280.
* Menaquinone <=> Menaquinol. Menaquinone + H+ + NADH <=> Menaquinol + NAD+ (R02964, EC 1.6.5.2). Catalysed by NAD(P)H dehydrogenase (quinone): D0C16_00875; NAD(P)H dehydrogenase (quinone): D0C16_14675.
* 4-Hydroxybenzaldehyde <=> 4-Cresol. 4-Cresol + 4 Oxidized azurin + H2O <=> 4-Hydroxybenzaldehyde + 4 Reduced azurin + 4 H+ (R02675, EC 1.17.9.1). Catalysed by 4-cresol dehydrogenase (hydroxylating) flavoprotein subunit: D0C16_23230.
* 2-Polyprenyl-6-methoxy-1,4-benzoquinone <=> 2-Polyprenyl-3-methyl-6-methoxy-1,4-benzoquinone. 2-Polyprenyl-6-methoxy-1,4-benzoquinone + S-Adenosyl-L-methionine <=> 2-Polyprenyl-3-methyl-6-methoxy-1,4-benzoquinone + S-Adenosyl-L-homocysteine (R08774). Catalysed by demethylmenaquinone methyltransferase / 2-methoxy-6-polyprenyl-1,4-benzoquinol methylase: ubiE.
* 2-Polyprenyl-3-methyl-6-methoxy-1,4-benzoquinone <=> 2-Polyprenyl-3-methyl-5-hydroxy-6-methoxy-1,4-benzoquinone. 2-Polyprenyl-3-methyl-6-methoxy-1,4-benzoquinone + Reduced acceptor + Oxygen <=> 2-Polyprenyl-3-methyl-5-hydroxy-6-methoxy-1,4-benzoquinone + Acceptor + H2O (R08775, EC 1.14.13.-). Catalysed by 3-demethoxyubiquinol 3-hydroxylase: coq7.
* Links Ubiquinol and Ubiquinone. 2 Ubiquinol + Oxygen + 4 H+ <=> 2 Ubiquinone + 2 H2O + 4 H+ (R11325, EC 7.1.1.7). Catalysed by cytochrome bd ubiquinol oxidase subunit I: D0C16_19320; cytochrome bd ubiquinol oxidase subunit II: D0C16_19315.
* Carboxynorspermidine <=> Norspermidine. Carboxynorspermidine <=> Norspermidine + CO2 (R09082, EC 4.1.1.96). Catalysed by carboxynorspermidine decarboxylase: nspC (D0C16_01865).
* meso-2,6-Diaminoheptanedioate <=> UDP-N-acetylmuramoyl-L-alanyl-gamma-D-glutamyl-meso-2,6-diaminopimelate. ATP + UDP-N-acetylmuramoyl-L-alanyl-D-glutamate + meso-2,6-Diaminoheptanedioate <=> ADP + Orthophosphate + UDP-N-acetylmuramoyl-L-alanyl-gamma-D-glutamyl-meso-2,6-diaminopimelate (R02788, EC 6.3.2.13). Catalysed by UDP-N-acetylmuramoyl-L-alanyl-D-glutamate--2,6-diaminopimelate ligase: D0C16_11535.
* UDP-N-acetylmuramoyl-L-alanyl-gamma-D-glutamyl-meso-2,6-diaminopimelate <=> UDP-N-acetylmuramoyl-L-alanyl-D-glutamyl-6-carboxy-L-lysyl-D-alanyl-D-alanine. ATP + UDP-N-acetylmuramoyl-L-alanyl-gamma-D-glutamyl-meso-2,6-diaminopimelate + D-Alanyl-D-alanine <=> ADP + Orthophosphate + UDP-N-acetylmuramoyl-L-alanyl-D-glutamyl-6-carboxy-L-lysyl-D-alanyl-D-alanine (R04617, EC 6.3.2.10). Catalysed by UDP-N-acetylmuramoyl-tripeptide--D-alanyl-D-alanine ligase: D0C16_11530.
* UDP-N-acetylmuramoyl-L-alanyl-D-glutamyl-6-carboxy-L-lysyl-D-alanyl-D-alanine <=> Undecaprenyl-diphospho-N-acetylmuramoyl-L-alanyl-D-glutamyl-meso-2,6-diaminopimeloyl-D-alanyl-D-alanine. UDP-N-acetylmuramoyl-L-alanyl-D-glutamyl-6-carboxy-L-lysyl-D-alanyl-D-alanine + di-trans,poly-cis-Undecaprenyl phosphate <=> UMP + Undecaprenyl-diphospho-N-acetylmuramoyl-L-alanyl-D-glutamyl-meso-2,6-diaminopimeloyl-D-alanyl-D-alanine (R05630, EC 2.7.8.13). Catalysed by phospho-N-acetylmuramoyl-pentapeptide-transferase: D0C16_11525.
* Undecaprenyl-diphospho-N-acetylmuramoyl-L-alanyl-D-glutamyl-meso-2,6-diaminopimeloyl-D-alanyl-D-alanine <=> Undecaprenyl-diphospho-N-acetylmuramoyl-(N-acetylglucosamine)-L-alanyl-D-glutamyl-meso-2,6-diaminopimeloyl-D-alanyl-D-alanine. Undecaprenyl-diphospho-N-acetylmuramoyl-L-alanyl-D-glutamyl-meso-2,6-diaminopimeloyl-D-alanyl-D-alanine + UDP-N-acetyl-alpha-D-glucosamine <=> Undecaprenyl-diphospho-N-acetylmuramoyl-(N-acetylglucosamine)-L-alanyl-D-glutamyl-meso-2,6-diaminopimeloyl-D-alanyl-D-alanine + UDP (R05032, EC 2.4.1.227). Catalysed by UDP-N-acetylglucosamine--N-acetylmuramyl-(pentapeptide) pyrophosphoryl-undecaprenol N-acetylglucosamine transferase: murG (D0C16_11510).
* UDP-glucose <=> D-Glucose 1-phosphate. UDP-glucose + H2O <=> UMP + D-Glucose 1-phosphate (R00287, EC 3.6.1.9). Catalysed by nucleoside triphosphate diphosphatase: D0C16_23670.
* Sucrose <=> D-Glucose + D-Fructose. Sucrose + H2O <=> D-Fructose + D-Glucose (R00801, EC 3.2.1.20, 3.2.1.26). Catalysed by alpha-glucosidase: D0C16_00370, D0C16_19875, D0C16_19895, D0C16_20360, D0C16_20820, D0C16_21010; beta-fructofuranosidase: D0C16_22325.
* Cellulose <=> Cellobiose. Cellulose + H2O <=> Cellulose + Cellobiose (R02886, EC 3.2.1.91). Catalysed by cellulose 1,4-beta-cellobiosidase: D0C16_01020, D0C16_01035, D0C16_18770.
* Cellobiose <=> D-Glucose. Cellobiose + H2O <=> 2 D-Glucose (R00306, EC 3.2.1.21). Catalysed by beta-glucosidase: D0C16_05125, D0C16_09710, D0C16_11045, D0C16_11195, D0C16_15210, D0C16_18225, D0C16_20670, D0C16_23325.
* Cellulose <=> Cellodextrin. Cellulose + H2O <=> Cellulose + Cellodextrin (R11307, EC 3.2.1.4). Catalysed by endoglucanase: D0C16_00855, D0C16_04295, D0C16_06380, D0C16_06885, D0C16_09510, D0C16_14750, D0C16_14770, D0C16_15460, D0C16_16030, D0C16_17050, D0C16_18095, D0C16_21060, D0C16_21385, D0C16_21390, D0C16_23195, D0C16_24065.
* Cellodextrin <=> Cellobiose. Cellodextrin + (n-2) H2O <=> (n-2) D-Glucose + Cellobiose (R02887, EC 3.2.1.21). Catalysed by beta-glucosidase: D0C16_05125, D0C16_09710, D0C16_11045, D0C16_11195, D0C16_15210, D0C16_18225, D0C16_20670, D0C16_23325.
* Cellodextrin <=> Cellobiose (R11308, EC 3.2.1.4, 3.2.1.91). Catalysed by endoglucanase: D0C16_00855, D0C16_04295, D0C16_06380, D0C16_06885, D0C16_09510, D0C16_14750, D0C16_14770, D0C16_15460, D0C16_16030, D0C16_17050, D0C16_18095, D0C16_21060, D0C16_21385, D0C16_21390, D0C16_23195, D0C16_24065; cellulose 1,4-beta-cellobiosidase: D0C16_01020, D0C16_01035, D0C16_18770.
* beta-D-Glucoside <=> D-Glucose. beta-D-Glucoside + H2O <=> D-Glucose + ROH (R03527, EC 3.2.1.21). Catalysed by beta-glucosidase: D0C16_05125, D0C16_09710, D0C16_11045, D0C16_11195, D0C16_15210, D0C16_18225, D0C16_20670, D0C16_23325.
* L-Arabinonate <=> 2-Dehydro-3-deoxy-L-arabinonate. L-Arabinonate <=> 2-Dehydro-3-deoxy-L-arabinonate + H2O (R02522, EC 4.2.1.25). Catalysed by L-arabonate dehydrase: D0C16_20875.
* L-Arabinose <=> L-Ribulose (R01761, EC 5.3.1.4). Catalysed by L-arabinose isomerase: D0C16_20895.
* O-Succinyl-L-homoserine <=> L-Homocysteine. O-Succinyl-L-homoserine + Hydrogen sulfide <=> L-Homocysteine + Succinate (R01288, EC 2.5.1.-). Catalysed by O-succinylhomoserine sulfhydrylase: D0C16_06020.
* 3-Indoleacetonitrile <=> Indole-3-acetate. 3-Indoleacetonitrile + 2 H2O <=> Indole-3-acetate + Ammonia (R03093, EC 3.5.5.1). Catalysed by nitrilase: D0C16_01290, D0C16_10370.
* 4-Hydroxybenzoyl-CoA <=> 4-Hydroxybenzoate. 4-Hydroxybenzoyl-CoA + H2O <=> 4-Hydroxybenzoate + CoA (R01301, EC 3.1.2.23). Catalysed by 4-hydroxybenzoyl-CoA thioesterase: ybgC (D0C16_22585).
* 3-Hydroxyanthranilate <=> Cinnavalininate. 2 3-Hydroxyanthranilate + 4 Oxygen <=> Cinnavalininate + 2 Superoxide + 2 Hydrogen peroxide + 2 H+ (R02670, EC 1.11.1.21). Catalysed by catalase-peroxidase: katG.
* Nicotinate D-ribonucleotide <=> Deamino-NAD+. Deamino-NAD+ + H2O <=> AMP + Nicotinate D-ribonucleotide (R03004, EC 3.6.1.22, 3.6.1.9). Catalysed by NAD+ diphosphatase: D0C16_03135; nucleoside triphosphate diphosphatase: D0C16_23670.
* Nicotinate D-ribonucleotide <=> Nicotinate D-ribonucleoside. Nicotinate D-ribonucleotide + H2O <=> Nicotinate D-ribonucleoside + Orthophosphate (R03346, EC 3.1.3.5). Catalysed by 5'-nucleotidase: D0C16_02795, D0C16_21135.
* NAD+ <=> NADP+. ATP + NAD+ <=> ADP + NADP+ (R00104, EC 2.7.1.23). Catalysed by NAD+ kinase: D0C16_06670.
* NAD+ <=> NADP+. NADPH + NAD+ <=> NADP+ + NADH (R00112, EC 1.6.1.1). Catalysed by NAD(P) transhydrogenase: D0C16_05860.
* NAD+ <=> NADP+. NADPH + NAD+ + H+ <=> NADP+ + NADH + H+ (R13176, EC 7.1.1.1). Catalysed by proton-translocating NAD(P)+ transhydrogenase subunit alpha: D0C16_18310, D0C16_18315; proton-translocating NAD(P)+ transhydrogenase subunit beta: D0C16_18305.
* dGDP <=> dGTP. dGTP + Pyruvate <=> dGDP + Phosphoenolpyruvate (R01858, EC 2.7.1.40). Catalysed by pyruvate kinase: pyk.
* dGDP <=> dGMP. ATP + dGMP <=> ADP + dGDP (R02090, EC 2.7.4.8). Catalysed by guanylate kinase: D0C16_18070.
* dCDP <=> dCMP. ATP + dCMP <=> ADP + dCDP (R01665, EC 2.7.4.25). Catalysed by CMP/dCMP kinase: D0C16_03240.
* GDP-mannose <=> GDP-D-mannuronate. GDP-mannose + H2O + 2 NAD+ <=> GDP-D-mannuronate + 2 NADH + 2 H+ (R00880, EC 1.1.1.132). Catalysed by GDP-mannose 6-dehydrogenase: D0C16_11005.
* GDP-D-mannuronate <=> (beta-D-Mannuronate)n. GDP-D-mannuronate + (beta-D-Mannuronate)n <=> (beta-D-Mannuronate)n + GDP (R08692, EC 2.4.1.33). Catalysed by mannuronan synthase: D0C16_11000; mannuronan synthase: D0C16_10995.
* (beta-D-Mannuronate)n <=> (Alginate)n (R08693, EC 5.1.3.37). Catalysed by mannuronan 5-epimerase: D0C16_10980.
* (Alginate)n <=> Oligouronide with 4-deoxy-alpha-L-erythro-hex-4-enopyranuronosyl group (R03706, EC 4.2.2.3). Catalysed by poly(beta-D-mannuronate) lyase: algL (D0C16_10955).
* 1,4-beta-D-Mannan <=> D-Mannose. 1,4-beta-D-Mannan + (n-1) H2O <=> n D-Mannose (R01332, EC 3.2.1.78). Catalysed by mannan endo-1,4-beta-mannosidase: D0C16_01460, D0C16_01465, D0C16_01470, D0C16_01475, D0C16_01780, D0C16_06385, D0C16_09715, D0C16_14135, D0C16_14850, D0C16_15165, D0C16_22765; mannan endo-1,4-beta-mannosidase: D0C16_14175, D0C16_18800.
* L-Alanine <=> Pyruvate. L-Alanine + NAD+ + H2O <=> Pyruvate + Ammonia + NADH + H+ (R00396, EC 1.4.1.1). Catalysed by alanine dehydrogenase: ald (D0C16_04915).
* L-Alanine <=> D-Alanine (R00401, EC 5.1.1.1). Catalysed by alanine racemase: alr (D0C16_19555).
* Indole <=> L-Tryptophan. L-Serine + Indole <=> L-Tryptophan + H2O (R00674, EC 4.2.1.20). Catalysed by tryptophan synthase alpha chain: D0C16_06050; tryptophan synthase beta chain: trpB.
* Pyridoxal phosphate <=> Pyridoxamine phosphate. Pyridoxamine phosphate + H2O + Oxygen <=> Pyridoxal phosphate + Ammonia + Hydrogen peroxide (R00277, EC 1.4.3.5). Catalysed by pyridoxamine 5'-phosphate oxidase: pdxH.
* D-Gluconic acid <=> D-Glucono-1,5-lactone. D-Glucono-1,5-lactone + H2O <=> D-Gluconic acid (R01519, EC 3.1.1.17). Catalysed by gluconolactonase: D0C16_00475, D0C16_02490, D0C16_04725, D0C16_18850.
* D-Glucono-1,5-lactone <=> D-Glucose. D-Glucose + Ubiquinone <=> D-Glucono-1,5-lactone + Ubiquinol (R06620, EC 1.1.5.2). Catalysed by quinoprotein glucose dehydrogenase: D0C16_03500.
* D-Gluconic acid <=> 6-Phospho-D-gluconate. ATP + D-Gluconic acid <=> ADP + 6-Phospho-D-gluconate (R01737, EC 2.7.1.12). Catalysed by gluconokinase: D0C16_11995.
* 2-Dehydro-3-deoxy-D-gluconate <=> (4S)-4,6-Dihydroxy-2,5-dioxohexanoate. 2-Dehydro-3-deoxy-D-gluconate + NAD+ <=> (4S)-4,6-Dihydroxy-2,5-dioxohexanoate + NADH + H+ (R01542, EC 1.1.1.127). Catalysed by 2-dehydro-3-deoxy-D-gluconate 5-dehydrogenase: D0C16_02445.
* O-Phospho-L-serine <=> L-Cysteine. O-Phospho-L-serine + Hydrogen sulfide <=> L-Cysteine + Orthophosphate (R07274, EC 2.5.1.47). Catalysed by cysteine synthase: cysK.
* Thymine <=> Thymidine. Thymidine + Orthophosphate <=> Thymine + 2-Deoxy-D-ribose 1-phosphate (R01570, EC 2.4.2.2). Catalysed by purine/pyrimidine-nucleoside phosphorylase: D0C16_02690.
* dTTP <=> dTMP. dTTP + H2O <=> dTMP + Diphosphate (R11323, EC 3.6.1.9, 3.6.1.-). Catalysed by nucleoside triphosphate diphosphatase: D0C16_23670; nucleoside triphosphate pyrophosphatase: D0C16_09990.
* dTMP <=> Thymine. dTMP + H2O <=> Thymine + 2-Deoxy-D-ribose 1-phosphate (R12956, EC 3.2.2.10). Catalysed by pyrimidine/purine-5'-nucleotide nucleosidase: D0C16_09025.
* Thymidine <=> dTMP. dTMP + H2O <=> Thymidine + Orthophosphate (R01569, EC 3.1.3.5). Catalysed by 5'-nucleotidase: D0C16_02795, D0C16_21135.
* 7,8-Diaminononanoate <=> 8-Amino-7-(carboxyamino)nonanoate. 7,8-Diaminononanoate + CO2 <=> 8-Amino-7-(carboxyamino)nonanoate (R12933, EC 6.3.3.3). Catalysed by dethiobiotin synthetase: bioD.
* 3-Hydroxypimeloyl-CoA <=> 3-Oxopimeloyl-CoA. 3-Hydroxypimeloyl-CoA + NAD+ <=> 3-Oxopimeloyl-CoA + NADH + H+ (R05305, EC 1.1.1.35). Catalysed by 3-hydroxyacyl-CoA dehydrogenase / enoyl-CoA hydratase / 3-hydroxybutyryl-CoA epimerase / enoyl-CoA isomerase: fadB.
* 3-Oxopimeloyl-CoA <=> Glutaryl-CoA. 3-Oxopimeloyl-CoA + CoA <=> Glutaryl-CoA + Acetyl-CoA (R05586, EC 2.3.1.16). Catalysed by acetyl-CoA acyltransferase: fadA, D0C16_12895.
* Biotin <=> Biotinyl-5'-AMP. ATP + Biotin <=> Diphosphate + Biotinyl-5'-AMP (R01074, EC 6.3.4.15). Catalysed by BirA family transcriptional regulator, biotin operon repressor / biotin---[acetyl-CoA-carboxylase] ligase: birA (D0C16_19560).
* Biotinyl-5'-AMP <=> Holo-[carboxylase]. Biotinyl-5'-AMP + Apo-[carboxylase] <=> AMP + Holo-[carboxylase] (R05145, EC 6.3.4.15). Catalysed by BirA family transcriptional regulator, biotin operon repressor / biotin---[acetyl-CoA-carboxylase] ligase: birA.
* Urea <=> Urea-1-carboxylate. ATP + Urea + HCO3- <=> ADP + Orthophosphate + Urea-1-carboxylate (R00774, EC 6.3.4.6). Catalysed by urea/guanidine carboxylase: uca (D0C16_11380), uca (D0C16_22005).
* Urea-1-carboxylate <=> CO2. Urea-1-carboxylate + H2O <=> 2 CO2 + 2 Ammonia (R00005, EC 3.5.1.54). Catalysed by allophanate hydrolase: atzF (D0C16_22010).
* Urea <=> HCO3-. Urea + 2 H2O <=> HCO3- + 2 Ammonia (R13420, EC 3.5.1.5). Catalysed by urease subunit alpha: ureC (D0C16_16835); urease subunit beta: D0C16_16830; urease subunit gamma: ureA (D0C16_16825).
* HCO3- <=> CO2. HCO3- + H+ <=> CO2 + H2O (R10092, EC 4.2.1.1). Catalysed by carbonic anhydrase: D0C16_23465.
* Starch <=> alpha-D-Glucose. Starch + H2O <=> D-Glucose + Starch (R01790, EC 3.2.1.3). Catalysed by glucoamylase: D0C16_19870.
* Starch <=> Cyclomaltodextrin (R11260, EC 2.4.1.19). Catalysed by cyclomaltodextrin glucanotransferase: D0C16_00040.
* Maltose <=> D-Glucose. Maltose + H2O <=> 2 D-Glucose (R00028, EC 3.2.1.20). Catalysed by alpha-glucosidase: D0C16_00370, D0C16_19875, D0C16_19895, D0C16_20360, D0C16_20820, D0C16_21010.
* Maltose <=> D-Glucose. Amylose + n D-Glucose <=> n Maltose (R05196, EC 2.4.1.25). Catalysed by 4-alpha-glucanotransferase: malQ.
* S-Adenosyl-L-homocysteine <=> S-Inosyl-L-homocysteine. S-Adenosyl-L-homocysteine + H2O <=> S-Inosyl-L-homocysteine + Ammonia (R00193, EC 3.5.4.28). Catalysed by 5-methylthioadenosine/S-adenosylhomocysteine deaminase: D0C16_03200.
* 7,8-Dihydrobiopterin <=> Biopterin. 7,8-Dihydrobiopterin + NADP+ <=> Biopterin + NADPH + H+ (R12644, EC 1.5.1.33). Catalysed by pteridine reductase: D0C16_12225.
* Tetrahydrobiopterin <=> Biopterin. Tetrahydrobiopterin + 2 NADP+ <=> Biopterin + 2 NADPH + 2 H+ (R01812, EC 1.5.1.33). Catalysed by pteridine reductase: D0C16_12225.
* 4a-Hydroxytetrahydrobiopterin <=> Dihydrobiopterin. 4a-Hydroxytetrahydrobiopterin <=> Dihydrobiopterin + H2O (R04734, EC 4.2.1.96). Catalysed by 4a-hydroxytetrahydrobiopterin dehydratase: D0C16_23460.
* Tetrahydrobiopterin <=> 7,8-Dihydrobiopterin. Tetrahydrobiopterin + NADP+ <=> 7,8-Dihydrobiopterin + NADPH + H+ (R11765, EC 1.5.1.3, 1.5.1.33). Catalysed by dihydrofolate reductase: D0C16_14475; pteridine reductase: D0C16_12225.
* O-Acetyl-L-serine <=> S-Sulfo-L-cysteine. O-Acetyl-L-serine + Thiosulfate <=> S-Sulfo-L-cysteine + Acetate (R03132, EC 2.5.1.144). Catalysed by S-sulfo-L-cysteine synthase (O-acetyl-L-serine-dependent): cysM (D0C16_23650).
* Naringenin <=> Naringenin 7-O-beta-D-glucoside. Naringenin 7-O-beta-D-glucoside + H2O <=> Naringenin + beta-D-Glucose (R13081, EC 3.2.1.21). Catalysed by beta-glucosidase: D0C16_05125, D0C16_09710, D0C16_11045, D0C16_11195, D0C16_15210, D0C16_18225, D0C16_20670, D0C16_23325.
* (S)-4-Hydroxymandelonitrile <=> Dhurrin. Dhurrin + H2O <=> (S)-4-Hydroxymandelonitrile + beta-D-Glucose (R10035, EC 3.2.1.21). Catalysed by beta-glucosidase: D0C16_05125, D0C16_09710, D0C16_11045, D0C16_11195, D0C16_15210, D0C16_18225, D0C16_20670, D0C16_23325.
* N-Acylsphingosine <=> Glucosylceramide. Glucosylceramide + H2O <=> D-Glucose + N-Acylsphingosine (R01498, EC 3.2.1.45). Catalysed by glucosylceramidase: D0C16_14775.
* Reduced FMN <=> Prenylated FMNH2. Dimethylallyl phosphate + Reduced FMN <=> Prenylated FMNH2 + Orthophosphate (R11225, EC 2.5.1.129). Catalysed by flavin prenyltransferase: D0C16_21530.
* L-Ribulose 5-phosphate <=> L-Ribulose. ATP + L-Ribulose <=> ADP + L-Ribulose 5-phosphate (R02439, EC 2.7.1.16). Catalysed by L-ribulokinase: D0C16_20885.
* S-(Hydroxymethyl)glutathione <=> S-Formylglutathione. S-(Hydroxymethyl)glutathione + NAD+ <=> S-Formylglutathione + NADH + H+ (R06983, EC 1.1.1.284). Catalysed by S-(hydroxymethyl)glutathione dehydrogenase / alcohol dehydrogenase: D0C16_15335.
* S-Formylglutathione <=> Formate. S-Formylglutathione + H2O <=> Formate + Glutathione (R00527, EC 3.1.2.12). Catalysed by S-formylglutathione hydrolase: fghA (D0C16_15340).
* (GalNAc)2 (GlcA)1 (S)2 <=> DWA-2. G12336 + H2O <=> DWA-2 + N-Acetylgalactosamine 4-sulfate (R07825, EC 3.2.1.35). Catalysed by hyaluronoglucosaminidase: D0C16_09015.
* Molybdoenzyme molybdenum cofactor <=> Guanylyl molybdenum cofactor. Molybdoenzyme molybdenum cofactor + GTP <=> Guanylyl molybdenum cofactor + Diphosphate (R11581, EC 2.7.7.77). Catalysed by molybdenum cofactor guanylyltransferase: mobA (D0C16_04575), mobA (D0C16_09085).
* Molybdoenzyme molybdenum cofactor <=> Cytidylyl molybdenum cofactor. Molybdoenzyme molybdenum cofactor + CTP <=> Cytidylyl molybdenum cofactor + Diphosphate (R11582, EC 2.7.7.76). Catalysed by molybdenum cofactor cytidylyltransferase: D0C16_20285.
* Propanoate <=> Propanoyl-CoA. ATP + Propanoate + CoA <=> AMP + Diphosphate + Propanoyl-CoA (R00925, EC 6.2.1.1). Catalysed by acetyl-CoA synthetase: acs.
* myo-Inositol 4-phosphate <=> myo-Inositol. myo-Inositol 4-phosphate + H2O <=> myo-Inositol + Orthophosphate (R01186, EC 3.1.3.25). Catalysed by myo-inositol-1(or 4)-monophosphatase: D0C16_05280.
* N-Carbamoylputrescine <=> Putrescine. N-Carbamoylputrescine + H2O <=> Putrescine + CO2 + Ammonia (R01152, EC 3.5.1.53). Catalysed by N-carbamoylputrescine amidase: D0C16_02045.
* Carboxyspermidine <=> Spermidine. Carboxyspermidine <=> Spermidine + CO2 (R09081, EC 4.1.1.96). Catalysed by carboxynorspermidine decarboxylase: nspC.
* Agmatine <=> N1-[(S)-3-amino-3-carboxypropyl]agmatine. N1-[(S)-3-amino-3-carboxypropyl]agmatine + NADP+ + H2O <=> Agmatine + L-Aspartate 4-semialdehyde + NADPH + H+ (R13291, EC 1.5.1.55). Catalysed by carboxyaminopropylagmatine dehydrogenase: D0C16_01860.
* N1-[(S)-3-amino-3-carboxypropyl]agmatine <=> N1-(3-Aminopropyl)agmatine. N1-[(S)-3-amino-3-carboxypropyl]agmatine <=> N1-(3-Aminopropyl)agmatine + CO2 (R13284, EC 4.1.1.127). Catalysed by carboxyaminopropylagmatine decarboxylase: nspC.
* 3,4-Dihydroxymandelaldehyde <=> 3,4-Dihydroxyphenylethyleneglycol. 3,4-Dihydroxyphenylethyleneglycol + NAD+ <=> 3,4-Dihydroxymandelaldehyde + NADH + H+ (R04880, EC 1.1.1.1). Catalysed by S-(hydroxymethyl)glutathione dehydrogenase / alcohol dehydrogenase: D0C16_15335.
* Creatinine <=> N-Methylhydantoin. Creatinine + H2O <=> N-Methylhydantoin + Ammonia (R02922, EC 3.5.4.21). Catalysed by cytosine/creatinine deaminase: D0C16_14910.
